One subsystem of EMBL GEMs Lactobacillus oligofermentans DSM 15707 LMG 22743, a genome-scale metabolic model of Lactobacillus oligofermentans DSM 15707 LMG 22743: 5 reactions and 6 genes.
The model file names no subsystems; reactions are grouped by the subsystem or pathway that their identifiers have in BiGG, VMH, KEGG or MetaCyc, so a group may be only a fragment of its pathway.

1. Alanine racemase, EC 5.1.1.1
   L-Alanine <=> D-Alanine  (cytosol)
   Genes: WP_057889004.1

2. Aspartate semialdehyde dehydrogenase  irreversible, EC 1.2.1.11
   4-Phospho-L-aspartate + H+ + NADPH => L-Aspartate 4-semialdehyde + NADP+ + Phosphate  (cytosol)
   Genes: WP_057890170.1

3. L-asparaginase, EC 3.5.1.38
   L-Asparagine + H2O => L-Aspartate + Ammonium  (cytosol)
   Genes: WP_057889310.1

4. Asparagine synthase (glutamine-hydrolysing), EC 6.3.5.4
   L-Aspartate + ATP + L-Glutamine + H2O => AMP + L-Asparagine + L-Glutamate + H+ + Diphosphate  (cytosol)
   Genes: WP_057889947.1 or WP_057890240.1

5. Aspartate transaminase, EC 2.6.1.1
   2-Oxoglutarate + L-Aspartate <=> L-Glutamate + Oxaloacetate  (cytosol)
   Genes: WP_057889848.1

Subsystem: Alanine and Aspartate Metabolism